Fatty Acid Degradation in Odoribacter splanchnicus
Subsystem of 28118.0 (lanl/friendlyNets), a genome-scale metabolic model of Odoribacter splanchnicus. It holds 8 reactions and 1 gene.
The model file names no subsystems; reactions are grouped by the subsystem or pathway that their identifiers have in BiGG, VMH, KEGG or MetaCyc, so a group may be only a fragment of its pathway.

1. Octanoyl-CoA:oxygen 2-oxidoreductase (rxn02679_c0), EC 1.3.3.6, 1.3.99.-, 1.3.99.13
   FAD + Octanoyl-CoA + H+ <=> FADH2 + (2E)-Octenoyl-CoA  (cytosol)
   Genes: SNV38293.1

2. Lauroyl-CoA:(acceptor) 2,3-oxidoreductase (rxn02720_c0), EC 1.3.3.6, 1.3.99.-, 1.3.99.13
   Lauroyl-CoA + FAD + H+ <=> (2E)-Dodecenoyl-CoA + FADH2  (cytosol)
   Genes: SNV38293.1

3. Decanoyl-CoA:(acceptor) 2,3-oxidoreductase (rxn03253_c0), EC 1.3.3.6, 1.3.99.-, 1.3.99.13
   Decanoyl-CoA + FAD + H+ <=> (2E)-Decenoyl-CoA + FADH2  (cytosol)
   Genes: SNV38293.1

4. Glutaryl-CoA:(acceptor) 2,3-oxidoreductase (decarboxylating) (rxn01802_c0), EC 1.3.99.7
   Glutaryl-CoA + FAD + H+ => CO2 + Crotonyl-CoA + FADH2  (cytosol)
   Genes: SNV38293.1

5. Butanoyl-CoA:oxygen 2-oxidoreductase (rxn00872_c0), EC 1.3.3.6, 1.3.8.1, 1.3.99.-
   Crotonyl-CoA + FADH2 => FAD + H+ + Butyryl-CoA  (cytosol)
   Genes: SNV38293.1

6. Tetradecanoyl-CoA:(acceptor) 2,3-oxidoreductase (rxn02803_c0), EC 1.3.3.6, 1.3.99.-, 1.3.99.13
   FAD + H+ + Myristoyl-CoA <=> (2E)-Tetradecenoyl-CoA + FADH2  (cytosol)
   Genes: SNV38293.1

7. Palmitoyl-CoA:oxygen 2-oxidoreductase (rxn00946_c0), EC 1.3.3.6, 1.3.8.9, 1.3.99.-
   FAD + H+ + Palmitoyl-CoA <=> (2E)-Hexadecenoyl-CoA + FADH2  (cytosol)
   Genes: SNV38293.1

8. Hexanoyl-CoA:(acceptor) 2,3-oxidoreductase (rxn03251_c0), EC 1.3.3.6, 1.3.8.1, 1.3.99.-
   Hexanoyl-CoA + FAD + H+ <=> (2E)-Hexenoyl-CoA + FADH2  (cytosol)
   Genes: SNV38293.1